Phenylalanine, tyrosine and tryptophan biosynthesis in Lactiplantibacillus plantarum
Subsystem of Lactobacillus plantarum strain SRCM102022 (Tjmoutinho/Lactobacillus), a genome-scale metabolic model of Lactiplantibacillus plantarum. It holds 16 reactions and 13 genes.
The model file names no subsystems; reactions are grouped by the subsystem or pathway that their identifiers have in BiGG, VMH, KEGG or MetaCyc, so a group may be only a fragment of its pathway.

1. ATP:shikimate 3-phosphotransferase (rxn01739_c), EC 2.7.1.71
   ATP + Shikimate ⇌ ADP + H+ + 3-phosphoshikimate  (cytosol)
   Genes: 1590_._481_._peg_._1722

2. Phosphoenolpyruvate:3-phosphoshikimate 5-O-(1-carboxyvinyl)-transferase (rxn02476_c), EC 2.5.1.19
   Phosphoenolpyruvate + 3-phosphoshikimate → Phosphate + 5-O--1-Carboxyvinyl-3-phosphoshikimate  (cytosol)

3. 5-O-(1-Carboxyvinyl)-3-phosphoshikimate phosphate-lyase (chorismate-forming) (rxn01255_c), EC 4.2.3.5
   5-O--1-Carboxyvinyl-3-phosphoshikimate → Phosphate + Chorismate  (cytosol)
   Genes: 1590_._481_._peg_._1726

4. Chorismate pyruvate-lyase (amino-accepting) (rxn00727_c), EC 4.1.3.27
   L-Glutamine + Chorismate → Pyruvate + L-Glutamate + H+ + Anthranilate  (cytosol)
   Genes: 1590_._481_._peg_._1393

5. N-(5-Phospho-D-ribosyl)anthranilate:pyrophosphate phosphoribosyl-transferase (rxn00791_c), EC 2.4.2.18
   Anthranilate + PRPP → PPi + H+ + N-5-phosphoribosyl-anthranilate  (cytosol)
   Genes: 1590_._481_._peg_._1395

6. N-(5-Phospho-beta-D-ribosyl)anthranilate ketol-isomerase (rxn02508_c), EC 5.3.1.24
   N-5-phosphoribosyl-anthranilate ⇌ 1-(2-carboxyphenylamino)-1-deoxyribulose 5-phosphate  (cytosol)
   Genes: 1590_._481_._peg_._1397

7. 1-(2-Carboxyphenylamino)-1-deoxy-D-ribulose-5-phosphate carboxy-lyase(cyclizing) (rxn02507_c), EC 4.1.1.48
   H+ + 1-(2-carboxyphenylamino)-1-deoxyribulose 5-phosphate → H2O + CO2 + Indoleglycerol phosphate  (cytosol)
   Genes: 1590_._481_._peg_._1396

8. (1S,2R)-1-C-(indol-3-yl)glycerol 3-phosphate D-glyceraldehyde-3-phosphate-lyase (rxn01682_c), EC 4.1.2.8, 4.2.1.20
   Indoleglycerol phosphate ⇌ Glyceraldehyde3-phosphate + indol  (cytosol)
   Genes: 1590_._481_._peg_._1398 and 1590_._481_._peg_._1399

9. L-serine hydro-lyase (adding indole; L-tryptophan-forming) (rxn00474_c), EC 4.2.1.122, 4.2.1.20
   L-Serine + indol → H2O + L-Tryptophan  (cytosol)
   Genes: 1590_._481_._peg_._1398 and 1590_._481_._peg_._1399

10. chorismate pyruvate-lyase (amino-accepting; anthranilate-forming) (rxn00726_c), EC 4.1.3.27
   NH3 + Chorismate → H2O + Pyruvate + H+ + Anthranilate  (cytosol)
   Genes: 1590_._481_._peg_._1393

11. Prephenate:NAD+ oxidoreductase(decarboxylating) (rxn01268_c), EC 1.3.1.12
   NAD + Prephenate → NADH + CO2 + p-hydroxyphenylpyruvate  (cytosol)
   Genes: 1590_._481_._peg_._1723

12. Prephenate:NADP+ oxidoreductase(decarboxylating) (rxn01269_c), EC 1.3.1.13
   NADP + Prephenate → NADPH + CO2 + p-hydroxyphenylpyruvate  (cytosol)
   Genes: 1590_._481_._peg_._1723

13. Shikimate:NADP+ 3-oxidoreductase (rxn01740_c), EC 1.1.1.25, 1.1.1.282
   NADP + Shikimate ⇌ NADPH + H+ + 3-Dehydroshikimate  (cytosol)
   Genes: 1590_._481_._peg_._2981

14. Phosphoenolpyruvate:D-erythrose-4-phosphate C-(1-carboxyvinyl)transferase (phosphate hydrolysing, 2-carboxy-2-oxoethyl-forming) (rxn01332_c), EC 2.5.1.54, 4.1.2.15
   H2O + Phosphoenolpyruvate + D-Erythrose4-phosphate → Phosphate + DAHP  (cytosol)
   Genes: 1590_._481_._peg_._929

15. 2-Dehydro-3-deoxy-D-arabino-heptonate 7-phosphate phosphate-lyase (cyclyzing) (rxn02212_c), EC 4.2.3.4
   DAHP → Phosphate + 5-Dehydroquinate  (cytosol)
   Genes: 1590_._481_._peg_._930

16. 3-Dehydroquinate hydro-lyase (rxn02213_c), EC 4.2.1.10
   5-Dehydroquinate → H2O + 3-Dehydroshikimate  (cytosol)
   Genes: 1590_._481_._peg_._2979